AGORA2 Staphylococcus epidermidis AU12 03: Sphingolipid metabolism
Organism: Staphylococcus epidermidis AU12 03
3 reactions and 3 genes.

- Water + sphingomyelin betaine → choline phosphate(1-) + N-acylsphingosine + proton in the cytosol. Sphingomyelin Phosphodiesterase (EC 3.1.4.12), encoded by B440_RS07325 or B440_RS02990.
- Phosphodimethylethanolamine + S-Adenosyl-L-methionine ⇌ S-Adenosyl-L-homocysteine + choline phosphate(1-) in the cytosol. S-Adenosyl-L-Methionine:Phosphodimethylethanolamine N-Methyltransferase (EC 2.1.1.103), encoded by WP_002511262.1.
- N-methylethanolaminium phosphate(1-) + S-Adenosyl-L-methionine ⇌ Phosphodimethylethanolamine + S-Adenosyl-L-homocysteine + 2 proton in the cytosol. S-Adenosyl-L-Methionine:Methylethanolamine Phosphate N-Methyltransferase (EC 2.1.1.103), encoded by WP_002511262.1.

Genes: B440_RS07325, B440_RS02990, WP_002511262.1